# Glyoxylate and dicarboxylate metabolism - Cryptococcus deneoformans B-3501A
KEGG pathway cnb00630
Organism: Cryptococcus deneoformans B-3501A (Eukaryotes > Fungi > Basidiomycetes > Tremellomycetes)
Derived from the reference map by orthology, which does not show that the pathway is active here.
Class: Metabolism > Carbohydrate metabolism

Glyoxylate cycle (module M00012, complete in this genome):
Step 1: Acetyl-CoA + Oxaloacetate <=> Citrate. Citrate + CoA <=> Acetyl-CoA + H2O + Oxaloacetate (R00351, EC 2.3.3.1). Catalysed by citrate synthase: CNBA0490.
Step 2: Citrate <=> cis-Aconitate. Citrate <=> cis-Aconitate + H2O (R01325, EC 4.2.1.3). Catalysed by aconitate hydratase: CNBD3720, CNBG3200.
Step 3: cis-Aconitate <=> Isocitrate. Isocitrate <=> cis-Aconitate + H2O (R01900, EC 4.2.1.3). Catalysed by aconitate hydratase: CNBD3720, CNBG3200.
Step 4: Isocitrate => Glyoxylate. Isocitrate <=> Succinate + Glyoxylate (R00479, EC 4.1.3.1). Catalysed by isocitrate/methylisocitrate lyase: CNBI3510.
Step 5: Acetyl-CoA + Glyoxylate <=> (S)-Malate. (S)-Malate + CoA <=> Acetyl-CoA + H2O + Glyoxylate (R00472, EC 2.3.3.9). Catalysed by malate synthase: CNBL2980.
Step 6: (S)-Malate <=> Oxaloacetate. (S)-Malate + NAD+ <=> Oxaloacetate + NADH + H+ (R00342, EC 1.1.1.37). Catalysed by malate dehydrogenase: CNBG1280, CNBG1650.

Photorespiration (module M00532, partly present):
Step 1: D-Ribulose 1,5-bisphosphate => 2-Phosphoglycolate + 3-Phospho-D-glycerate. Reaction R03140. No gene is listed for this step.
Step 2: 2-Phosphoglycolate => Glycolate. Reaction R01334. No gene is listed for this step.
Step 3: Glycolate + Oxygen <=> Glyoxylate + Hydrogen peroxide (R00475, EC 1.1.3.15). Catalysed by (S)-2-hydroxy-acid oxidase: CNBD4280.
Step 4: Hydrogen peroxide => Oxygen. 2 Hydrogen peroxide <=> Oxygen + 2 H2O (R00009, EC 1.11.1.6). Catalysed by catalase: CNBA5410, CNBI3030, CNBI0500, CNBI0810.
Step 5: From the product of step 3: Glyoxylate + L-Glutamate => 2-Oxoglutarate + Glycine. Glycine + 2-Oxoglutarate <=> Glyoxylate + L-Glutamate (R00372, EC 2.6.1.44). Catalysed by alanine-glyoxylate transaminase / serine-glyoxylate transaminase / serine-pyruvate transaminase: CNBI1360.
- Alternative to step 5: Glyoxylate => Glycine. L-Alanine + Glyoxylate <=> Pyruvate + Glycine (R00369, EC 2.6.1.44). Catalysed by alanine-glyoxylate transaminase / serine-glyoxylate transaminase / serine-pyruvate transaminase: CNBI1360.
Step 6: Glycine => L-Serine. 5,10-Methylenetetrahydrofolate + Glycine + H2O <=> Tetrahydrofolate + L-Serine (R00945, EC 2.1.2.1). Catalysed by glycine hydroxymethyltransferase: CNBJ3100.
Step 7: L-Serine + Glyoxylate <=> Hydroxypyruvate + Glycine (R00588, EC 2.6.1.45). Catalysed by alanine-glyoxylate transaminase / serine-glyoxylate transaminase / serine-pyruvate transaminase: CNBI1360.
Step 8: Hydroxypyruvate => D-Glycerate. D-Glycerate + NAD+ <=> Hydroxypyruvate + NADH + H+ (R01388, EC 1.1.1.26, 1.1.1.81). Catalysed by glyoxylate reductase: CNBA7960, CNBC4350; glyoxylate/hydroxypyruvate reductase: CNBC4460. Alternatively: D-Glycerate + NADP+ <=> Hydroxypyruvate + NADPH + H+ (R01392, EC 1.1.1.79, 1.1.1.81). Catalysed by glyoxylate/hydroxypyruvate reductase: CNBC4460.
Step 9: D-Glycerate => 3-Phospho-D-glycerate. ATP + D-Glycerate <=> ADP + 3-Phospho-D-glycerate (R01514, EC 2.7.1.31). Catalysed by D-glycerate 3-kinase: CNBH0220.
Step 10: From the product of step 7: Glycine => Ammonia. Glycine + Tetrahydrofolate + NAD+ <=> 5,10-Methylenetetrahydrofolate + Ammonia + CO2 + NADH + H+ (R01221, EC 1.4.1.27). Catalysed by glycine cleavage system P protein (glycine dehydrogenase): CNBC6200; dihydrolipoyl dehydrogenase: CNBD0550; glycine cleavage system T protein (aminomethyltransferase): CNBC2830; glycine cleavage system H protein: CNBN0440.

Further reactions:
- Acetyl-CoA => Acetoacetyl-CoA. 2 Acetyl-CoA <=> CoA + Acetoacetyl-CoA (R00238, EC 2.3.1.9). Catalysed by acetyl-CoA C-acetyltransferase: CNBC1890.
- Formate <=> CO2. Formate + NAD+ <=> H+ + CO2 + NADH (R00519, EC 1.17.1.9). Catalysed by formate dehydrogenase: CNBF1330.
- Glycolate <=> Glyoxylate. Glycolate + NADP+ <=> Glyoxylate + NADPH + H+ (R00465, EC 1.1.1.79). Catalysed by glyoxylate/hydroxypyruvate reductase: CNBC4460.
- Glycolate <=> Glyoxylate. Glycolate + NAD+ <=> Glyoxylate + NADH + H+ (R00717, EC 1.1.1.26). Catalysed by glyoxylate reductase: CNBA7960, CNBC4350.
- L-Glutamate => L-Glutamine. ATP + L-Glutamate + Ammonia <=> ADP + Orthophosphate + L-Glutamine (R00253, EC 6.3.1.2). Catalysed by glutamine synthetase: CNBA6680, CNBA4200.
- Acetate => Acetyl-CoA. ATP + Acetate + CoA <=> AMP + Diphosphate + Acetyl-CoA (R00235, EC 6.2.1.1). Catalysed by acetyl-CoA synthetase: CNBA7580.
- 4-Hydroxy-2-oxoglutarate <=> Pyruvate + Glyoxylate (R00470, EC 4.1.3.16). Catalysed by 4-hydroxy-2-oxoglutarate aldolase: CNBC3190.

Modules complete in this genome:
- Glyoxylate cycle (M00012)
- Glycine cleavage system (M00621)
